Cardiolipin Biosynthesis CL(22:5(4Z,7Z,10Z,13Z,16Z)/18:0/14:0/14:0) (SMP0238871)

Organism: Homo sapiens
Category: Metabolite Pathway / Metabolic

Reactions among these elements:
1. Dihydroxyacetone phosphate + NADH => Glycerol 3-phosphate + NAD; enzyme: Glycerol-3-phosphate dehydrogenase [NAD(+)], cytoplasmic (GPD1)
2. Osbondoyl-CoA + Glycerol 3-phosphate => Coenzyme A + LysoPA(22:5(4Z,7Z,10Z,13Z,16Z)/0:0); enzyme: Glycerol-3-phosphate acyltransferase (GPAM)
3. LysoPA(22:5(4Z,7Z,10Z,13Z,16Z)/0:0) + Stearoyl-CoA => PA(22:5(4Z,7Z,10Z,13Z,16Z)/18:0) + Coenzyme A; enzyme: 1-Acyl-sn-glycerol-3-phosphate acyltransferase epsilon (AGPAT5)
4. Cytidine triphosphate + PA(22:5(4Z,7Z,10Z,13Z,16Z)/18:0) => Pyrophosphate + CDP-DG(22:5(4Z,7Z,10Z,13Z,16Z)/18:0); enzyme: Phosphatidate cytidylyltransferase 2 (CDS2)
5. CDP-DG(22:5(4Z,7Z,10Z,13Z,16Z)/18:0) + Glycerol 3-phosphate => PGP(22:5(4Z,7Z,10Z,13Z,16Z)/18:0) + Cytidine monophosphate; enzyme: CDP-diacylglycerol--glycerol-3-phosphate 3-phosphatidyltransferase, mitochondrial (PGS1)

Proteins:
Glycerol-3-phosphate dehydrogenase [NAD(+)], cytoplasmic (GPD1, P21695); 1-Acyl-sn-glycerol-3-phosphate acyltransferase epsilon (AGPAT5, Q9NUQ2); Phosphatidate cytidylyltransferase 2 (CDS2, O95674); CDP-diacylglycerol--glycerol-3-phosphate 3-phosphatidyltransferase, mitochondrial (PGS1, Q32NB8); Phosphatidylglycerophosphatase and protein-tyrosine phosphatase 1 (PTPMT1, Q8WUK0); Cardiolipin synthase (CRLS1, Q9UJA2); Glycerol-3-phosphate acyltransferase

Genes in the diagram:
GPAM

Metabolites:
CDP-DG(14:0/14:0); CDP-DG(22:5(4Z,7Z,10Z,13Z,16Z)/18:0); Coenzyme A; Cytidine monophosphate; Cytidine triphosphate; Dihydroxyacetone phosphate; Glycerol 3-phosphate; Hydrogen Ion; LysoPA(22:5(4Z,7Z,10Z,13Z,16Z)/0:0); NAD; NADH; Osbondoyl-CoA; PA(22:5(4Z,7Z,10Z,13Z,16Z)/18:0); PG(16:0/16:0); PGP(22:5(4Z,7Z,10Z,13Z,16Z)/18:0); Phosphate; Pyrophosphate; Stearoyl-CoA; Water

Description:
Cardiolipin (CL) is an important component of the inner mitochondrial membrane where it constitutes about 20% of the total lipid composition. It is essential for the optimal function of numerous enzymes that are involved in mitochondrial energy metabolism (Wikipedia). Cardiolipin biosynthesis occurs mainly in the mitochondria, but there also exists an alternative synthesis route for CDP-diacylglycerol that takes place in the endoplasmic reticulum. This second route may supplement this pathway. All membrane-localized enzymes are coloured dark green in the image. First, dihydroxyacetone phosphate (or glycerone phosphate) from glycolysis is used by the cytosolic enzyme glycerol-3-phosphate dehydrogenase [NAD(+)] to synthesize sn-glycerol 3-phosphate. Second, the mitochondrial outer membrane enzyme glycerol-3-phosphate acyltransferase esterifies an acyl-group to the sn-1 position of sn-glycerol 3-phosphate to form 1-acyl-sn-glycerol 3-phosphate (lysophosphatidic acid or LPA). Third, the enzyme 1-acyl-sn-glycerol-3-phosphate acyltransferase converts LPA into phosphatidic acid (PA or 1,2-diacyl-sn-glycerol 3-phosphate) by esterifying an acyl-group to the sn-2 position of the glycerol backbone. PA is then transferred to the inner mitochondrial membrane to continue cardiolipin synthesis. Fourth, magnesium-dependent phosphatidate cytidylyltransferase catalyzes the conversion of PA into CDP-diacylglycerol. Fifth, CDP-diacylglycerol--glycerol-3-phosphate 3-phosphatidyltransferase synthesizes phosphatidylglycerophosphate (PGP). Sixth, phosphatidylglycerophosphatase and protein-tyrosine phosphatase dephosphorylates PGP to form phosphatidylglycerol (PG). Last, cardiolipin synthase catalyzes the synthesis of cardiolipin by transferring a phosphatidyl group from a second CDP-diacylglycerol to PG. It requires a divalent metal cation cofactor.

References:
PMID 16678169, PMID 21173190, PMID 22409430, PMID 18238778, PMID 24549054, PMID 7772607, PMID 14702039, PMID 17974005